L-glutamate degradation IX (via 4-aminobutanoate) in an organism or community that the file does not name
Subsystem of SGB_010 (petemeng/metagenomics-best-practices), a genome-scale metabolic model of an organism or community that the file does not name. It holds 3 reactions and 1 gene.

- H+ + L-Glutamate -> CO2 + GABA in the cytosol. L-glutamate 1-carboxy-lyase (4-aminobutanoate-forming) (EC 4.1.1.15), encoded by SGB_010__k141_54018_10.
- H+ + L-Aspartate -> CO2 + beta-Alanine in the cytosol. L-aspartate 1-carboxy-lyase (beta-alanine-forming) (EC 4.1.1.11), encoded by SGB_010__k141_54018_10.
- H+ + L-Cysteate -> CO2 + Taurine in the cytosol. 3-Sulfo-L-alanine carboxy-lyase (taurine-forming) (EC 4.1.1.15), encoded by SGB_010__k141_54018_10.